Photosynthesis/respiration in Synechococcus elongatus PCC 7942 = FACHB-805
Subsystem of iJB785 (SophiaSantos/DesignOptimizationMicrobialCommunities), a genome-scale metabolic model of Synechococcus elongatus PCC 7942 = FACHB-805. It holds 38 reactions and 90 genes.
The model file names no subsystems; reactions are grouped by the subsystem or pathway that their identifiers have in BiGG, VMH, KEGG or MetaCyc, so a group may be only a fragment of its pathway.

1. Carbonic anhydrase (HCO3E_1_cx)
   HCO3- + H+ <=> H2O + CO2  (carboxysome)
   Genes: Synpcc7942_1423 and Synpcc7942_1447

2. ATP synthase (thylakoid membrane) (ATPSum)
   13 H+ [thylakoid Lumen] + 3 Orthophosphate [cytosol] + 3 ADP [cytosol] <=> 10 H+ [cytosol] + 3 ATP [cytosol] + 3 H2O [cytosol]
   Genes: Synpcc7942_0330 and Synpcc7942_0331 and Synpcc7942_0332 and Synpcc7942_0333 and Synpcc7942_0334 and Synpcc7942_0335 and Synpcc7942_0336 and Synpcc7942_0337 and Synpcc7942_2315 and Synpcc7942_2316

3. Photosystem II (PSIIum)
   3.9996 H+ [cytosol] + 2 H2O [thylakoid Lumen] + 0.0004 PSII D1 protein [UNKNOWN] + 4 PSII reaction center P680, excited [UNKNOWN] + 1.9998 Plastoquinone-9 [UNKNOWN] => 4 H+ [thylakoid Lumen] + 4 PSII reaction center P680 [UNKNOWN] + Oxygen [thylakoid Lumen] + 0.0004 Damaged PSII D1 protein [UNKNOWN] + 1.9998 Plastoquinol-9 [UNKNOWN]
   Genes: (Synpcc7942_0224 and Synpcc7942_0225 and Synpcc7942_0294 and Synpcc7942_0343 and Synpcc7942_0424 and Synpcc7942_0456 and Synpcc7942_0655 and Synpcc7942_0656 and Synpcc7942_0696 and Synpcc7942_0697 and Synpcc7942_0699 and Synpcc7942_0893 and Synpcc7942_1038 and Synpcc7942_1174 and Synpcc7942_1175 and Synpcc7942_1176 and Synpcc7942_1177 and Synpcc7942_1637 and Synpcc7942_1678 and Synpcc7942_1679 and Synpcc7942_1705 and Synpcc7942_1882 and Synpcc7942_1962 and Synpcc7942_2010 and Synpcc7942_2016 and Synpcc7942_2245 and Synpcc7942_2478) or (Synpcc7942_0224 and Synpcc7942_0225 and Synpcc7942_0294 and Synpcc7942_0343 and Synpcc7942_0424 and Synpcc7942_0456 and Synpcc7942_0655 and Synpcc7942_0656 and Synpcc7942_0696 and Synpcc7942_0697 and Synpcc7942_0699 and Synpcc7942_1038 and Synpcc7942_1174 and Synpcc7942_1175 and Synpcc7942_1176 and Synpcc7942_1177 and Synpcc7942_1389 and Synpcc7942_1637 and Synpcc7942_1678 and Synpcc7942_1679 and Synpcc7942_1705 and Synpcc7942_1882 and Synpcc7942_1962 and Synpcc7942_2010 and Synpcc7942_2016 and Synpcc7942_2245 and Synpcc7942_2478)

4. Photosystem II charge separation (PSIICSum)
   PSII reaction center P680 [UNKNOWN] + Photosystem II excited chlorophyll A, Qy band (long wavelength) [cytosol] => PSII reaction center P680, excited [UNKNOWN] + Chlorophyll a [cytosol]
   Genes: (Synpcc7942_0224 and Synpcc7942_0225 and Synpcc7942_0294 and Synpcc7942_0343 and Synpcc7942_0424 and Synpcc7942_0456 and Synpcc7942_0655 and Synpcc7942_0656 and Synpcc7942_0696 and Synpcc7942_0697 and Synpcc7942_0699 and Synpcc7942_0893 and Synpcc7942_1038 and Synpcc7942_1174 and Synpcc7942_1175 and Synpcc7942_1176 and Synpcc7942_1177 and Synpcc7942_1637 and Synpcc7942_1678 and Synpcc7942_1679 and Synpcc7942_1705 and Synpcc7942_1882 and Synpcc7942_1962 and Synpcc7942_2010 and Synpcc7942_2016 and Synpcc7942_2245 and Synpcc7942_2478) or (Synpcc7942_0224 and Synpcc7942_0225 and Synpcc7942_0294 and Synpcc7942_0343 and Synpcc7942_0424 and Synpcc7942_0456 and Synpcc7942_0655 and Synpcc7942_0656 and Synpcc7942_0696 and Synpcc7942_0697 and Synpcc7942_0699 and Synpcc7942_1038 and Synpcc7942_1174 and Synpcc7942_1175 and Synpcc7942_1176 and Synpcc7942_1177 and Synpcc7942_1389 and Synpcc7942_1637 and Synpcc7942_1678 and Synpcc7942_1679 and Synpcc7942_1705 and Synpcc7942_1882 and Synpcc7942_1962 and Synpcc7942_2010 and Synpcc7942_2016 and Synpcc7942_2245 and Synpcc7942_2478)

5. Photon absorption (400nm-420nm) (PHOA410um)
   photon (400nm-420nm) [extra Cellular] + 0.092 beta-Carotene [cytosol] + 0.9 Chlorophyll a [cytosol] + 0.008 Zeaxanthin [cytosol] => 0.008 Zeaxanthin (excited) [cytosol] + 0.092 Excited beta-carotene [cytosol] + 0.9 Excited chlorophyll A, Soret band (short wavelength) [cytosol]

6. Energy transfer (Beta carotene to ChlA Qy) (ETBCARO)
   Excited beta-carotene + 0.75 Chlorophyll a => beta-Carotene + 0.25 Photon energy loss (heat/fluorescence) + 0.75 Photosystem I excited chlorophyll A, Qy band (long wavelength)  (cytosol)

7. Photon absorption (500nm-520nm) (PHOA510um)
   photon (500nm-520nm) [extra Cellular] + 0.92 beta-Carotene [cytosol] + 0.08 Zeaxanthin [cytosol] => 0.08 Zeaxanthin (excited) [cytosol] + 0.92 Excited beta-carotene [cytosol]

8. Pigment de-excitation (xanthophylls) (DEXZEAX)
   Zeaxanthin (excited) => Photon energy loss (heat/fluorescence) + Zeaxanthin  (cytosol)

9. Photon absorption (460nm-480nm) (PHOA470um)
   0.92 beta-Carotene [cytosol] + photon (460nm-480nm) [extra Cellular] + 0.08 Zeaxanthin [cytosol] => 0.08 Zeaxanthin (excited) [cytosol] + 0.92 Excited beta-carotene [cytosol]

10. Photon absorption (480-500nm) (PHOA490um)
   0.92 beta-Carotene [cytosol] + photon (480nm-500nm) [extra Cellular] + 0.08 Zeaxanthin [cytosol] => 0.08 Zeaxanthin (excited) [cytosol] + 0.92 Excited beta-carotene [cytosol]

11. Photon absorption (420nm-440nm) (PHOA430um)
   photon (420nm-440nm) [extra Cellular] + 0.138 beta-Carotene [cytosol] + 0.85 Chlorophyll a [cytosol] + 0.012 Zeaxanthin [cytosol] => 0.012 Zeaxanthin (excited) [cytosol] + 0.138 Excited beta-carotene [cytosol] + 0.85 Excited chlorophyll A, Soret band (short wavelength) [cytosol]

12. Energy transfer (ChlA Soret to ChlA Qy) (ETCHLAS)
   Excited chlorophyll A, Soret band (short wavelength) => 0.65 Photon energy loss (heat/fluorescence) + 0.315 Photosystem I excited chlorophyll A, Qy band (long wavelength) + 0.65 Chlorophyll a + 0.035 Photosystem II excited chlorophyll A, Qy band (long wavelength)  (cytosol)

13. Photosystem I charge separation (PSICSum)
   Photosystem I excited chlorophyll A, Qy band (long wavelength) [cytosol] + PSI reaction center P700 [UNKNOWN] => Chlorophyll a [cytosol] + PSI reaction center P700, excited [UNKNOWN]
   Genes: Synpcc7942_0407 and Synpcc7942_0535 and Synpcc7942_0654 and Synpcc7942_0920 and Synpcc7942_1002 and Synpcc7942_1249 and Synpcc7942_1250 and Synpcc7942_1322 and Synpcc7942_1912a and Synpcc7942_2048 and Synpcc7942_2049 and Synpcc7942_2321 and Synpcc7942_2342 and Synpcc7942_2343 and Synpcc7942_2513

14. Energy transfer (Allophycocyanin to PSII ChlA Qy) (ETAPCPSII)
   Excited allocyanobilin (phycobilisome core) + 0.95 Chlorophyll a => 0.05 Photon energy loss (heat/fluorescence) + 0.95 Photosystem II excited chlorophyll A, Qy band (long wavelength) + Allocyanobilin (phycobilisome core)  (cytosol)

15. Energy transfer (Phycocyanin to allophycocyanin) (ETCPC)
   Excited phycocyanin + Allocyanobilin (phycobilisome core) => Excited allocyanobilin (phycobilisome core) + (3Z)-Phycocyanobilin  (cytosol)
   Genes: Synpcc7942_0325 and Synpcc7942_0326 and Synpcc7942_0327 and Synpcc7942_0328 and Synpcc7942_1047 and Synpcc7942_1048 and Synpcc7942_1049 and Synpcc7942_1050 and Synpcc7942_1051 and Synpcc7942_1052 and Synpcc7942_1053 and Synpcc7942_1055 and Synpcc7942_2030

16. State transition energy transfer (Allophycocyanin to PSI ChlA Qy) (STACPSI)
   Excited allocyanobilin (phycobilisome core) + 0.9 Chlorophyll a => 0.1 Photon energy loss (heat/fluorescence) + 0.9 Photosystem I excited chlorophyll A, Qy band (long wavelength) + Allocyanobilin (phycobilisome core)  (cytosol)
   Genes: Synpcc7942_0240

17. Photon absorption (600nm-620nm) (PHOA610um)
   (3Z)-Phycocyanobilin [cytosol] + photon (600nm-620nm) [extra Cellular] => Excited phycocyanin [cytosol]

18. Photon absorption (620nm-640nm) (PHOA630um)
   (3Z)-Phycocyanobilin [cytosol] + photon (620nm-640nm) [extra Cellular] => Excited phycocyanin [cytosol]

19. Photon absorption (580-600nm) (PHOA590um)
   (3Z)-Phycocyanobilin [cytosol] + photon (580nm-600nm) [extra Cellular] => Excited phycocyanin [cytosol]

20. Photon absorption (520nm-540nm) (PHOA530um)
   photon (520nm-540nm) [extra Cellular] + (3Z)-Phycocyanobilin [cytosol] => Excited phycocyanin [cytosol]

21. Photon absorption (640nm-660nm) (PHOA650um)
   photon (640nm-660nm) [extra Cellular] + (3Z)-Phycocyanobilin [cytosol] => Excited phycocyanin [cytosol]

22. Photon absorption (540nm-560nm) (PHOA550um)
   photon (540nm-560nm) [extra Cellular] + (3Z)-Phycocyanobilin [cytosol] => Excited phycocyanin [cytosol]

23. Photon absorption (660nm-680nm) (PHOA670um)
   (3Z)-Phycocyanobilin [cytosol] + photon (660nm-680nm) [extra Cellular] => Excited phycocyanin [cytosol]

24. Photon absorption (560nm-580nm) (PHOA570um)
   (3Z)-Phycocyanobilin [cytosol] + photon (560nm-580nm) [extra Cellular] => Excited phycocyanin [cytosol]

25. State transition energy transfer (PSII ChlA Qy to PSI ChlA Qy) (STCHLPSIum)
   Photosystem II excited chlorophyll A, Qy band (long wavelength) => 0.1 Photon energy loss (heat/fluorescence) + 0.9 Photosystem I excited chlorophyll A, Qy band (long wavelength) + 0.1 Chlorophyll a  (cytosol)

26. Photon absorption (440nm-460nm) (PHOA450um)
   0.276 beta-Carotene [cytosol] + photon (440nm-460nm) [extra Cellular] + 0.7 Chlorophyll a [cytosol] + 0.024 Zeaxanthin [cytosol] => 0.024 Zeaxanthin (excited) [cytosol] + 0.276 Excited beta-carotene [cytosol] + 0.7 Excited chlorophyll A, Soret band (short wavelength) [cytosol]

27. Photon absorption (680-700nm) (PHOA690um)
   Chlorophyll a [cytosol] + photon (680nm-700nm) [extra Cellular] => 0.9 Photosystem I excited chlorophyll A, Qy band (long wavelength) [cytosol] + 0.1 Photosystem II excited chlorophyll A, Qy band (long wavelength) [cytosol]

28. Photosystem I (PSIum)
   0.99 Oxidized ferredoxin [cytosol] + 0.01 Oxygen [cytosol] + Reduced plastocyanin [thylakoid Lumen] + PSI reaction center P700, excited [UNKNOWN] => 0.01 O2- [cytosol] + Oxidized plastocyanin [thylakoid Lumen] + 0.99 Reduced ferredoxin [cytosol] + PSI reaction center P700 [UNKNOWN]
   Genes: Synpcc7942_0407 and Synpcc7942_0535 and Synpcc7942_0654 and Synpcc7942_0920 and Synpcc7942_1002 and Synpcc7942_1249 and Synpcc7942_1250 and Synpcc7942_1322 and Synpcc7942_1912a and Synpcc7942_2048 and Synpcc7942_2049 and Synpcc7942_2321 and Synpcc7942_2342 and Synpcc7942_2343 and Synpcc7942_2513

29. Thioredoxin:ferredoxin reductase (TRDRf)
   2 H+ + Thioredoxin disulfide + 2 Reduced ferredoxin => 2 Oxidized ferredoxin + Thioredoxin  (cytosol)
   Genes: Synpcc7942_1131 and Synpcc7942_1734

30. Cytb6f complex (CBFCum)
   2 H+ [cytosol] + 2 Oxidized plastocyanin [thylakoid Lumen] + Plastoquinol-9 [UNKNOWN] => 4 H+ [thylakoid Lumen] + 2 Reduced plastocyanin [thylakoid Lumen] + Plastoquinone-9 [UNKNOWN]
   Genes: Synpcc7942_0113 and Synpcc7942_0322 and Synpcc7942_0323 and Synpcc7942_0475 and Synpcc7942_0511 and Synpcc7942_1231 and Synpcc7942_1232 and Synpcc7942_1478 and Synpcc7942_1479 and Synpcc7942_2331 and Synpcc7942_2332 and Synpcc7942_2426

31. Photosystem I charge recombination (PSICRum)
   Oxygen [cytosol] + Reduced plastocyanin [thylakoid Lumen] + PSI reaction center P700, excited [UNKNOWN] => O2- [cytosol] + Oxidized plastocyanin [thylakoid Lumen] + PSI reaction center P700 [UNKNOWN]

32. NADH:plastoquinone reductase (non-electrogenic) (NDHPQRum)
   H+ [cytosol] + NADH [cytosol] + Plastoquinone-9 [UNKNOWN] => NAD+ [cytosol] + Plastoquinol-9 [UNKNOWN]
   Genes: Synpcc7942_0101 or Synpcc7942_0198

33. Cytochrome bd oxidase (plastoquinone utilizing, non-proton translocating) (CYTBD4um)
   4 H+ [cytosol] + Oxygen [cytosol] + 2 Plastoquinol-9 [UNKNOWN] => 4 H+ [thylakoid Lumen] + 2 H2O [cytosol] + 2 Plastoquinone-9 [UNKNOWN]
   Genes: Synpcc7942_1766 and Synpcc7942_1767

34. Succinate dehydrogenase (plastoquinone utilizing, thylakoid membrane localized) (SUCDum)
   Plastoquinone-9 [UNKNOWN] + Succinate [cytosol] <=> Fumarate [cytosol] + Plastoquinol-9 [UNKNOWN]
   Genes: Synpcc7942_0314 and Synpcc7942_0641 and Synpcc7942_1533

35. Photosystem II charge recombination (PSIICRum)
   0.01 PSII D1 protein + PSII reaction center P680, excited => PSII reaction center P680 + 0.01 Damaged PSII D1 protein  (UNKNOWN)

36. Non-growth associated maintenance: PSII D1 protein repair (NGAM_D1um)
   360 ATP [cytosol] + 1080 H2O [cytosol] + 720 GTP [cytosol] + Damaged PSII D1 protein [UNKNOWN] => 720 GDP [cytosol] + 1080 H+ [cytosol] + PSII D1 protein [UNKNOWN] + 1080 Orthophosphate [cytosol] + 360 ADP [cytosol]

37. Cytochrome bd oxidase (plastoquinone utilizing, non-proton translocating) (CYTBD4cm)
   4 H+ [cytosol] + 2 Plastoquinol-9 [PLASMA_MEMBRANE] + Oxygen [cytosol] => 2 H2O [cytosol] + 2 Plastoquinone-9 [PLASMA_MEMBRANE] + 4 H+ [periplasm]
   Genes: Synpcc7942_1766 and Synpcc7942_1767

38. NADH:plastoquinone reductase (non-electrogenic) (NDHPQRcm)
   H+ [cytosol] + NADH [cytosol] + Plastoquinone-9 [PLASMA_MEMBRANE] => NAD+ [cytosol] + Plastoquinol-9 [PLASMA_MEMBRANE]
   Genes: Synpcc7942_0101 or Synpcc7942_0198